One subsystem of AGORA2 Acinetobacter baumannii AB TG2028, a genome-scale metabolic model of Acinetobacter baumannii AB TG2028, version 2.01: 24 reactions and 20 genes.

1. 4-amino-4-deoxychorismate synthase, EC 2.6.1.85
   chorismate + L-glutamine → 4-amino-4-deoxychorismate + L-glutamate  (cytosol)
   Genes: 1221278.3.2594_22.peg or 1221278.3.3252_21.peg

2. 4-aminobenzoate synthase, EC 4.1.3.38
   4-amino-4-deoxychorismate → 4-Aminobenzoate + proton + Pyruvate  (cytosol)
   Genes: 1221278.3.368.peg

3. dihydropteroate synthase, EC 2.5.1.15
   2-Amino-4-hydroxy-6-hydroxymethyl-7,8-dihydropteridine + 4-Aminobenzoate → Dihydropteroate + Water  (cytosol)
   Genes: B775_RS0103160

4. dihydrofolate synthase, EC 6.3.2.12
   ATP + Dihydropteroate + L-glutamate → ADP + 7,8-Dihydrofolate + proton + hydrogenphosphate  (cytosol)
   Genes: 1221278.3.523_11_19.peg

5. dihydrofolate reductase, EC 1.5.1.3
   7,8-Dihydrofolate + Nicotinamide adenine dinucleotide phosphate ⇌ Folate + Nicotinamide adenine dinucleotide phosphate - reduced  (cytosol)
   Genes: B775_RS0104040

6. Dihydrofolate Reductase, EC 1.5.1.3
   7,8-Dihydrofolate + proton + Nicotinamide adenine dinucleotide phosphate - reduced ⇌ Nicotinamide adenine dinucleotide phosphate + 5,6,7,8-Tetrahydrofolate  (cytosol)
   Genes: 1221278.3.768_12.peg

7. TetrahydrofolateL-glutamate gamma-ligase (ADP-forming), EC 6.3.2.17
   ATP + L-glutamate + 5,6,7,8-Tetrahydrofolate → ADP + proton + hydrogenphosphate + Tetrahydrofolyl-[Glu](2)  (cytosol)
   Genes: 1221278.3.523_11_19.peg

8. dihydropteroate synthase, EC 2.5.1.15
   2-Amino-4-hydroxy-6-hydroxymethyl-7,8-dihydropteridine diphosphate + 4-Aminobenzoate → Dihydropteroate + Diphosphate  (cytosol)
   Genes: 1221278.3.599.peg

9. Folylpolyglutamate Synthetase (10Fthf), EC 6.3.2.17
   10-Formyltetrahydrofolate + ATP + 4 L-glutamate → 10-formyltetrahydrofolate-[Glu](5) + ADP + 3 Water + proton + hydrogenphosphate  (cytosol)
   Genes: B775_RS0102785 and B775_RS0102785

10. alkaline phosphatase (Dihydroneopterin), EC 3.1.3.1
   7,8-dihydroneopterin 3-triphosphate(4-) + 3 Water → Dihydroneopterin + 2 proton + 3 hydrogenphosphate  (cytosol)
   Genes: B775_RS0104075

11. dihydroneopterin aldolase, EC 4.1.2.25
   Dihydroneopterin → 2-Amino-4-hydroxy-6-hydroxymethyl-7,8-dihydropteridine + glycolaldehyde  (cytosol)
   Genes: 1221278.3.584_7.peg

12. 2-amino-4-hydroxy-6-hydroxymethyldihydropteridine diphosphokinase, EC 2.7.6.3
   2-Amino-4-hydroxy-6-hydroxymethyl-7,8-dihydropteridine + ATP → 2-Amino-4-hydroxy-6-hydroxymethyl-7,8-dihydropteridine diphosphate + AMP + proton  (cytosol)
   Genes: 1221278.3.585.peg or 1221278.3.83.peg

13. Meso-diaminopimelate D-dehydrogenase, EC 1.4.1.16
   meso-2,6-Diaminoheptanedioate + Water + Nicotinamide adenine dinucleotide phosphate ⇌ proton + L-2-Amino-6-oxopimelate + Nicotinamide adenine dinucleotide phosphate - reduced + Ammonium  (cytosol)
   Genes: 1221278.3.298.peg

14. Dihydroneopterin triphosphate pyrophosphatase, EC 3.6.1.-
   7,8-dihydroneopterin 3-triphosphate(4-) + Water → Dihydroneopterin monophosphate + proton + Diphosphate  (cytosol)

15. Dihydroneopterin monophosphate dephosphorylase, EC 3.6.1.-
   Dihydroneopterin monophosphate + Water → Dihydroneopterin + hydrogenphosphate  (cytosol)

16. 5-Formethyltetrahydrofolate Cyclo-Ligase, EC 6.3.3.2
   5-formyltetrahydrofolate(2-) + ATP → ADP + 5,10-Methenyltetrahydrofolate + hydrogenphosphate  (cytosol)
   Genes: B775_RS0104190

17. Methenyltetrahydrofolate Cyclohydrolase, EC 3.5.4.9
   Water + 5,10-Methenyltetrahydrofolate ⇌ 10-Formyltetrahydrofolate + proton  (cytosol)
   Genes: B775_RS0103200 and B775_RS0103200

18. formyltetrahydrofolate deformylase, EC 3.5.1.10
   10-Formyltetrahydrofolate + Water → Formate + proton + 5,6,7,8-Tetrahydrofolate  (cytosol)
   Genes: B775_RS0104010

19. Methylenetetrahydrofolate Dehydrogenase (NADP), EC 1.5.1.5
   5,10-Methylenetetrahydrofolate + Nicotinamide adenine dinucleotide phosphate ⇌ 5,10-Methenyltetrahydrofolate + Nicotinamide adenine dinucleotide phosphate - reduced  (cytosol)
   Genes: B775_RS0103200 and B775_RS0103200

20. methylenetetrahydrofolate reductase NADPH2, EC 1.5.1.20
   5-Methyltetrahydrofolate + Nicotinamide adenine dinucleotide phosphate ⇌ 2 proton + 5,10-Methylenetetrahydrofolate + Nicotinamide adenine dinucleotide phosphate - reduced  (cytosol)
   Genes: B775_RS0113785 or B775_RS0116770

21. GTP 7, 8-8, 9-Dihydrolase, EC 3.5.4.16
   GTP + Water → Formamidopyrimidine nucleoside triphosphate  (cytosol)
   Genes: B775_RS0116905

22. Formamidopyrimidine Nucleoside Triphosphate 7, 8-8, 9-Dihydrolase, EC 3.5.4.16
   Formamidopyrimidine nucleoside triphosphate + Water → 2,5-Diaminopyrimidine nucleoside triphosphate + Formate + proton  (cytosol)
   Genes: B775_RS0116905

23. GTP 7, 8-8, 9-Dihydrolase, EC 3.5.4.16
   2,5-Diaminopyrimidine nucleoside triphosphate → 2,5-Diamino-6-(5-triphosphoryl-3,4-trihydroxy-2-oxopentyl)- amino-4-oxopyrimidine  (cytosol)
   Genes: B775_RS0116905

24. 2-Amino-4-Hydroxy-6- (Erythro-1, 2, 3-Trihydroxypropyl) Dihydropteridine Triphosphate 7, 8-8, 9-Dihydrolase, EC 3.5.4.16
   7,8-dihydroneopterin 3-triphosphate(4-) + Water → 2,5-Diamino-6-(5-triphosphoryl-3,4-trihydroxy-2-oxopentyl)- amino-4-oxopyrimidine  (cytosol)
   Genes: B775_RS0116905

Genes: 1221278.3.368.peg, 1221278.3.2594_22.peg, 1221278.3.3252_21.peg, B775_RS0104075, 1221278.3.298.peg, B775_RS0104040, 1221278.3.768_12.peg, 1221278.3.523_11_19.peg, 1221278.3.584_7.peg, B775_RS0103160, 1221278.3.599.peg, B775_RS0102785, B775_RS0104190, B775_RS0104010, 1221278.3.585.peg, 1221278.3.83.peg, B775_RS0113785, B775_RS0116770, B775_RS0103200, B775_RS0116905

Subsystem: Folate metabolism